# Valine, leucine and isoleucine degradation - Paenarthrobacter sp. NyZ202
KEGG pathway pany00280
Organism: Paenarthrobacter sp. NyZ202 (Prokaryotes > Bacteria > Actinomycetota > Paenarthrobacter)
Genes are placed on KEGG's reference pathway by orthology. The organism may not use every step.
Only part of this genome's gene assignments is listed here.
Class: Metabolism > Amino acid metabolism

Reactions:
  L-Leucine <=> 4-Methyl-2-oxopentanoate. L-Leucine + 2-Oxoglutarate <=> 4-Methyl-2-oxopentanoate + L-Glutamate (R01090, EC 2.6.1.42). Catalysed by branched-chain amino acid aminotransferase: ACPFL9_12780.
  4-Methyl-2-oxopentanoate + Thiamin diphosphate => 3-Methyl-1-hydroxybutyl-ThPP. 4-Methyl-2-oxopentanoate + Thiamin diphosphate <=> 3-Methyl-1-hydroxybutyl-ThPP + CO2 (R07601, EC 1.2.4.4). Catalysed by 2-oxoisovalerate dehydrogenase E1 component subunit beta: ACPFL9_19635.
  3-Methyl-1-hydroxybutyl-ThPP + Enzyme N6-(lipoyl)lysine <=> [Dihydrolipoyllysine-residue (2-methylpropanoyl)transferase] S-(3-methylbutanoyl)dihydrolipoyllysine + Thiamin diphosphate (R07602, EC 1.2.4.4). Catalysed by 2-oxoisovalerate dehydrogenase E1 component subunit beta: ACPFL9_19635.
  Enzyme N6-(dihydrolipoyl)lysine => Enzyme N6-(lipoyl)lysine. Enzyme N6-(dihydrolipoyl)lysine + NAD+ <=> Enzyme N6-(lipoyl)lysine + NADH + H+ (R07618, EC 1.8.1.4). Catalysed by dihydrolipoyl dehydrogenase: lpdA (ACPFL9_08635).
  3-Methyl-2-oxobutanoic acid + Thiamin diphosphate => 2-Methyl-1-hydroxypropyl-ThPP. 3-Methyl-2-oxobutanoic acid + Thiamin diphosphate <=> 2-Methyl-1-hydroxypropyl-ThPP + CO2 (R07599, EC 1.2.4.4). Catalysed by 2-oxoisovalerate dehydrogenase E1 component subunit beta: ACPFL9_19635.
  2-Methyl-1-hydroxypropyl-ThPP + Enzyme N6-(lipoyl)lysine <=> [Dihydrolipoyllysine-residue (2-methylpropanoyl)transferase] S-(2-methylpropanoyl)dihydrolipoyllysine + Thiamin diphosphate (R07600, EC 1.2.4.4). Catalysed by 2-oxoisovalerate dehydrogenase E1 component subunit beta: ACPFL9_19635.
  (S)-3-Methyl-2-oxopentanoic acid + Thiamin diphosphate => 2-Methyl-1-hydroxybutyl-ThPP. (S)-3-Methyl-2-oxopentanoic acid + Thiamin diphosphate <=> 2-Methyl-1-hydroxybutyl-ThPP + CO2 (R07603, EC 1.2.4.4). Catalysed by 2-oxoisovalerate dehydrogenase E1 component subunit beta: ACPFL9_19635.
  Enzyme N6-(lipoyl)lysine + 2-Methyl-1-hydroxybutyl-ThPP => [Dihydrolipoyllysine-residue (2-methylpropanoyl)transferase] S-(2-methylbutanoyl)dihydrolipoyllysine + Thiamin diphosphate. 2-Methyl-1-hydroxybutyl-ThPP + Enzyme N6-(lipoyl)lysine <=> [Dihydrolipoyllysine-residue (2-methylpropanoyl)transferase] S-(2-methylbutanoyl)dihydrolipoyllysine + Thiamin diphosphate (R07604, EC 1.2.4.4). Catalysed by 2-oxoisovalerate dehydrogenase E1 component subunit beta: ACPFL9_19635.
  Acetyl-CoA <=> Acetoacetyl-CoA. 2 Acetyl-CoA <=> CoA + Acetoacetyl-CoA (R00238, EC 2.3.1.9). Catalysed by acetyl-CoA C-acetyltransferase: ACPFL9_10930.
  (S)-3-Hydroxyisobutyrate <=> (S)-Methylmalonate semialdehyde. (S)-3-Hydroxyisobutyrate + NAD+ <=> (S)-Methylmalonate semialdehyde + NADH + H+ (R05066, EC 1.1.1.31). Catalysed by 3-hydroxyisobutyrate dehydrogenase: mmsB (ACPFL9_02545).
  Acetoacetate <=> Acetoacetyl-CoA. Succinyl-CoA + Acetoacetate <=> Succinate + Acetoacetyl-CoA (R00410, EC 2.8.3.5). Catalysed by 3-oxoacid CoA-transferase subunit B: ACPFL9_02375.
  L-Valine <=> 3-Methyl-2-oxobutanoic acid. L-Valine + 2-Oxoglutarate <=> 3-Methyl-2-oxobutanoic acid + L-Glutamate (R01214, EC 2.6.1.42). Catalysed by branched-chain amino acid aminotransferase: ACPFL9_12780.
  L-Isoleucine <=> (S)-3-Methyl-2-oxopentanoic acid. L-Isoleucine + 2-Oxoglutarate <=> (S)-3-Methyl-2-oxopentanoic acid + L-Glutamate (R02199, EC 2.6.1.42). Catalysed by branched-chain amino acid aminotransferase: ACPFL9_12780.
  L-3-Aminoisobutanoate <=> (S)-Methylmalonate semialdehyde. L-Alanine + (S)-Methylmalonate semialdehyde <=> Pyruvate + L-3-Aminoisobutanoate (R04187, EC 2.6.1.18). Catalysed by beta-alanine--pyruvate transaminase: mpaD (ACPFL9_17420).
  L-3-Aminoisobutanoate <=> (S)-Methylmalonate semialdehyde. L-3-Aminoisobutanoate + 2-Oxoglutarate <=> (S)-Methylmalonate semialdehyde + L-Glutamate (R04188, EC 2.6.1.22). Catalysed by 4-aminobutyrate aminotransferase / (S)-3-amino-2-methylpropionate transaminase / 5-aminovalerate transaminase: gabT (ACPFL9_15630).
